Histidine metabolism in Clostridioides difficile CD37
Subsystem of AGORA2 Clostridioides difficile CD37, a genome-scale metabolic model of Clostridioides difficile CD37, version 2.01. It holds 16 reactions and 21 genes.

reaction | equation | compartment | EC | gene rule | PMID
ATPPRT: ATP phosphoribosyltransferase | ATP + 5-Phospho-alpha-D-ribose 1-diphosphate → Diphosphate + 1-(5-Phosphoribosyl)-ATP | cytosol | 2.4.2.17 | 1125976.4.357_2.peg | -
PRATPP: phosphoribosyl-ATP pyrophosphatase | H2O + 1-(5-Phosphoribosyl)-ATP → H+ + Diphosphate + 1-(5-Phosphoribosyl)-AMP | cytosol | 3.6.1.31 | 1125976.4.364_5_4.peg | -
PRAMPC: phosphoribosyl-AMP cyclohydrolase | H2O + 1-(5-Phosphoribosyl)-AMP → 1-(5-Phosphoribosyl)-5-[(5-phosphoribosylamino)methylideneamino]imidazole-4-carboxamide | cytosol | 3.5.4.19 | 1125976.4.364_5_4.peg | -
PRMICI: 1-(5-phosphoribosyl)-5-[(5-phosphoribosylamino)methylideneamino)imidazole-4-carboxamide isomerase | 1-(5-Phosphoribosyl)-5-[(5-phosphoribosylamino)methylideneamino]imidazole-4-carboxamide ⇌ 5-[(5-phospho-1-deoxyribulos-1-ylamino)methylideneamino]-1-(5-phosphoribosyl)imidazole-4-carboxamide | cytosol | 5.3.1.16 | 1125976.4.362_6.peg | -
IG3PS: Imidazole-glycerol-3-phosphate synthase | L-glutamine + 5-[(5-phospho-1-deoxyribulos-1-ylamino)methylideneamino]-1-(5-phosphoribosyl)imidazole-4-carboxamide → 5-Amino-1-(5-Phospho-D-ribosyl)imidazole-4-carboxamide + D-erythro-1-(Imidazol-4-yl)glycerol 3-phosphate + L-glutamate + H+ | cytosol | 2.4.2.- | 1125976.4.361_7.peg | -
IGPDH: imidazoleglycerol-phosphate dehydratase | D-erythro-1-(Imidazol-4-yl)glycerol 3-phosphate → H2O + 3-(Imidazol-4-yl)-2-oxopropyl phosphate | cytosol | 4.2.1.19 | 1125976.4.360_8.peg | -
HSTPTr: Histidinol-phosphate aminotransferase (EC 2.6.1.9) | 2-Oxoglutarate + L-Histidinol phosphate ⇌ L-glutamate + 3-(Imidazol-4-yl)-2-oxopropyl phosphate | cytosol | 2.6.1.9 | 1125976.4.1091_9.peg or 1125976.4.359_9.peg | -
HISTP: histidinol-phosphatase | H2O + L-Histidinol phosphate → L-Histidinol + phosphate | cytosol | 3.1.3.15 | 1125976.4.2069_11.peg or 1125976.4.3058_11.peg or 1125976.4.3254_11.peg | -
HISTD: histidinol dehydrogenase | H2O + L-Histidinol + 2 NAD+ → 3 H+ + L-histidine + 2 NADH | cytosol | 1.1.1.23 | 1125976.4.1397_15.peg | -
HISD: Histidase | L-histidine → Ammonium + Urocanate | cytosol | 4.3.1.3 | eutA | -
HISTDOX: L-histidinol:NAD+ oxidoreductase | L-Histidinol + NAD+ ⇌ H+ + L-Histidinal + NADH | cytosol | - | (MUI_RS0107135 or WP_016728858.1) or (MUI_RS0107135 or WP_016728858.1) | -
HISTLOX: L-histidinal:NAD+ oxidoreductase | H2O + L-Histidinal + NAD+ → 2 H+ + L-histidine + NADH | cytosol | - | (WP_016728858.1 or MUI_RS0107135) or (MUI_RS0107135 or WP_016728858.1) | -
IMACTD: Imidazole Acetaldeyde Dehydrogenase | H2O + imidazole-4-acetaldehyde + NAD+ → 2 H+ + imidazol-4-ylacetate + NADH | cytosol | 1.2.1.3 | WP_016729097.1 or MUI_RS0110570 | -
IZPN: Imidazolonepropionase | 4-Imidazolone-5-propanoate + H2O → N-Formimidoyl-L-glutamate + H+ | cytosol | 3.5.2.7 | MUI_RS0103145 or WP_021403569.1 | -
FGLU: formimidoylglutamase | N-Formimidoyl-L-glutamate + H2O + H+ → Formamide + L-glutamate | cytosol | 3.5.3.8 | MUI_RS0112785 or MUI_RS0104735 | -
NFASPAH: N-Formyl-L-aspartate amidohydrolase | H2O + N-Formyl-L-aspartate ⇌ L-aspartate + Formate | cytosol | - | MUI_RS0118500 | -

Genes: 1125976.4.357_2.peg, MUI_RS0112785, MUI_RS0104735, eutA, 1125976.4.1397_15.peg, MUI_RS0107135, WP_016728858.1, 1125976.4.2069_11.peg, 1125976.4.3058_11.peg, 1125976.4.3254_11.peg, 1125976.4.1091_9.peg, 1125976.4.359_9.peg, 1125976.4.361_7.peg, 1125976.4.360_8.peg, WP_016729097.1, MUI_RS0110570, MUI_RS0103145, WP_021403569.1, MUI_RS0118500, 1125976.4.364_5_4.peg, 1125976.4.362_6.peg